Glycerophospholipid metabolism in Klebsiella pneumoniae subsp pneumoniae KPNIH8 (part 2 of 2)
Subsystem of AGORA2 Klebsiella pneumoniae subsp pneumoniae KPNIH8, a genome-scale metabolic model of Klebsiella pneumoniae subsp pneumoniae KPNIH8, version 2.01. It holds 210 reactions and 91 genes.
Reactions are grouped by the subsystem they have in other AGORA2 strains.

109. anteisoheptadecanoyl-CDPdiacylglycerol-serine O-phosphatidyltransferase (PSSAAI17), EC 2.7.8.8
   CDP-1,2-dianteisoheptadecanoylglycerol (14-methyl-hexadecanoyl, anteiso-C17) + L-serine -> CMP + H+ + Phosphatidylserine (14-methyl-hexadecanoyl, anteiso-C17)  (cytoplasm)
   Genes: KPNIH8_RS07710

110. anteisoheptadecanoyl-phosphatidylserine decarboxylase (PSDAI17), EC 4.1.1.65
   H+ + Phosphatidylserine (14-methyl-hexadecanoyl, anteiso-C17) -> CO2 + Phosphatidylethanolamine (14-methyl-hexadecanoyl, anteiso-C17)  (cytoplasm)
   Genes: KPNIH8_RS02200

111. isotetradecanoyl-glycerol-3-phosphate O-acyltransferase (G3PATI14), EC 2.3.1.15
   Glycerol 3-phosphate + H+ + fa1coa,Iso-C14:0 CoA Isotetradecanoyl-CoA -> 1-isotetradecanoyl-sn-glycerol 3-phosphate (12-methyl-tridecanoyl, iso-C14) + CoA  (cytoplasm)
   Genes: KPNIH8_RS12445 or WP_002916866.1 or (KPNIH8_RS0128700 and KPNIH8_RS24315)

112. isotetradecanoyl-1-acylglycerol-3-phosphate O-acyltransferase (ACOAAGPATI14), EC 2.3.1.51
   1-isotetradecanoyl-sn-glycerol 3-phosphate (12-methyl-tridecanoyl, iso-C14) + fa1coa,Iso-C14:0 CoA Isotetradecanoyl-CoA -> CoA + H+ + 1,2-diisotetradecanoyl-sn-glycerol 3-phosphate (12-methyl-tridecanoyl, iso-C14)  (cytoplasm)
   Genes: KPNIH8_RS24455 or WP_002916826.1

113. isotetradecanoyl-phosphatidate cytidylyltransferase (DASYNI14), EC 2.7.7.41
   CTP + H+ + 1,2-diisotetradecanoyl-sn-glycerol 3-phosphate (12-methyl-tridecanoyl, iso-C14) -> CDP-1,2-diisotetradecanoylglycerol (12-methyl-tridecanoyl, iso-C14) + Diphosphate  (cytoplasm)
   Genes: WP_002889318.1 or KPNIH8_RS08210

114. isotetradecanoyl-CDPdiacylglycerolsn-glycerol-3-phosphate 3-phosphatidyltransferase (PGSAI14), EC 2.7.8.5
   CDP-1,2-diisotetradecanoylglycerol (12-methyl-tridecanoyl, iso-C14) + Glycerol 3-phosphate -> CMP + H+ + Phosphatidylglycerophosphate (12-methyltridecanoyl, iso-C14)  (cytoplasm)
   Genes: KPNIH8_RS12745 or WP_002911537.1

115. isotetradecanoyl-Phosphatidylglycerophosphate phosphohydrolase (PGPPI14), EC 3.1.3.27
   H2O + Phosphatidylglycerophosphate (12-methyltridecanoyl, iso-C14) -> Phosphatidylglycerol (12-methyltridecanoyl, iso-C14) + phosphate  (cytoplasm)
   Genes: WP_004191729.1 or KPNIH8_RS21345 or WP_002901779.1 or KPNIH8_RS08880

116. isotetradecanoyl-CDPdiacylglycerol-serine O-phosphatidyltransferase (PSSAI14), EC 2.7.8.8
   CDP-1,2-diisotetradecanoylglycerol (12-methyl-tridecanoyl, iso-C14) + L-serine -> CMP + H+ + Phosphatidylserine (12-methyl-tridecanoyl, iso-C14)  (cytoplasm)
   Genes: KPNIH8_RS07710

117. isotetradecanoyl-phosphatidylserine decarboxylase (PSDI14), EC 4.1.1.65
   H+ + Phosphatidylserine (12-methyl-tridecanoyl, iso-C14) -> CO2 + Phosphatidylethanolamine (12-methyl-tridecanoyl, iso-C14)  (cytoplasm)
   Genes: KPNIH8_RS02200

118. isopentadecanoyl-glycerol-3-phosphate O-acyltransferase (G3PATI15), EC 2.3.1.15
   Glycerol 3-phosphate + H+ + fa3coa,Iso-C15:0 CoA Isopentadecanoyl-CoA -> 1-isopentadecanoyl-sn-glycerol 3-phosphate (13-methyl-tetradecanoyl, iso-C15) + CoA  (cytoplasm)
   Genes: KPNIH8_RS12445 or WP_002916866.1 or (KPNIH8_RS0128700 and KPNIH8_RS24315)

119. isopentadecanoyl-1-acylglycerol-3-phosphate O-acyltransferase (ACOAAGPATI15), EC 2.3.1.51
   1-isopentadecanoyl-sn-glycerol 3-phosphate (13-methyl-tetradecanoyl, iso-C15) + fa3coa,Iso-C15:0 CoA Isopentadecanoyl-CoA -> CoA + H+ + 1,2-diisopentadecanoyl-sn-glycerol 3-phosphate (13-methyl-tetradecanoyl, iso-C15)  (cytoplasm)
   Genes: KPNIH8_RS24455 or WP_002916826.1

120. isopentadecanoyl-phosphatidate cytidylyltransferase (DASYNI15), EC 2.7.7.41
   CTP + H+ + 1,2-diisopentadecanoyl-sn-glycerol 3-phosphate (13-methyl-tetradecanoyl, iso-C15) -> CDP-1,2-diisopentadecanoylglycerol (13-methyl-tetradecanoyl, iso-C15) + Diphosphate  (cytoplasm)
   Genes: KPNIH8_RS08210 or WP_002889318.1

121. isopentadecanoyl-CDPdiacylglycerolsn-glycerol-3-phosphate 3-phosphatidyltransferase (PGSAI15), EC 2.7.8.5
   CDP-1,2-diisopentadecanoylglycerol (13-methyl-tetradecanoyl, iso-C15) + Glycerol 3-phosphate -> CMP + H+ + Phosphatidylglycerophosphate (13-methyltetradecanoyl, iso-C15)  (cytoplasm)
   Genes: WP_002911537.1 or KPNIH8_RS12745

122. isopentadecanoyl-Phosphatidylglycerophosphate phosphohydrolase (PGPPI15), EC 3.1.3.27
   H2O + Phosphatidylglycerophosphate (13-methyltetradecanoyl, iso-C15) -> Phosphatidylglycerol (13-methyltetradecanoyl, iso-C15) + phosphate  (cytoplasm)
   Genes: WP_004191729.1 or KPNIH8_RS21345 or WP_002901779.1 or KPNIH8_RS08880

123. isopentadecanoyl-CDPdiacylglycerol-serine O-phosphatidyltransferase (PSSAI15), EC 2.7.8.8
   CDP-1,2-diisopentadecanoylglycerol (13-methyl-tetradecanoyl, iso-C15) + L-serine -> CMP + H+ + Phosphatidylserine (13-methyl-tetradecanoyl, iso-C15)  (cytoplasm)
   Genes: KPNIH8_RS07710

124. isopentadecanoyl-phosphatidylserine decarboxylase (PSDI15), EC 4.1.1.65
   H+ + Phosphatidylserine (13-methyl-tetradecanoyl, iso-C15) -> CO2 + Phosphatidylethanolamine (13-methyl-tetradecanoyl, iso-C15)  (cytoplasm)
   Genes: KPNIH8_RS02200

125. isohexadecanoyl-glycerol-3-phosphate O-acyltransferase (G3PATI16), EC 2.3.1.15
   Glycerol 3-phosphate + H+ + fa6coa,Iso-C16:0 CoA Isohexadecanoyl-CoA -> 1-isohexadecanoyl-sn-glycerol 3-phosphate (14-methyl-pentadecanoyl, iso-C16) + CoA  (cytoplasm)
   Genes: WP_002916866.1 or KPNIH8_RS12445 or (KPNIH8_RS0128700 and KPNIH8_RS24315)

126. isohexadecanoyl-1-acylglycerol-3-phosphate O-acyltransferase (ACOAAGPATI16), EC 2.3.1.51
   1-isohexadecanoyl-sn-glycerol 3-phosphate (14-methyl-pentadecanoyl, iso-C16) + fa6coa,Iso-C16:0 CoA Isohexadecanoyl-CoA -> CoA + H+ + 1,2-diisohexadecanoyl-sn-glycerol 3-phosphate (14-methyl-pentadecanoyl, iso-C16)  (cytoplasm)
   Genes: WP_002916826.1 or KPNIH8_RS24455

127. isohexadecanoyl-phosphatidate cytidylyltransferase (DASYNI16), EC 2.7.7.41
   CTP + H+ + 1,2-diisohexadecanoyl-sn-glycerol 3-phosphate (14-methyl-pentadecanoyl, iso-C16) -> CDP-1,2-diisohexadecanoylglycerol (14-methyl-pentadecanoyl, iso-C16) + Diphosphate  (cytoplasm)
   Genes: WP_002889318.1 or KPNIH8_RS08210

128. isohexadecanoyl-CDPdiacylglycerolsn-glycerol-3-phosphate 3-phosphatidyltransferase (PGSAI16), EC 2.7.8.5
   CDP-1,2-diisohexadecanoylglycerol (14-methyl-pentadecanoyl, iso-C16) + Glycerol 3-phosphate -> CMP + H+ + Phosphatidylglycerophosphate (14-methylpentadecanoyl, iso-C16)  (cytoplasm)
   Genes: KPNIH8_RS12745 or WP_002911537.1

129. isohexadecanoyl-Phosphatidylglycerophosphate phosphohydrolase (PGPPI16), EC 3.1.3.27
   H2O + Phosphatidylglycerophosphate (14-methylpentadecanoyl, iso-C16) -> Phosphatidylglycerol (14-methylpentadecanoyl, iso-C16) + phosphate  (cytoplasm)
   Genes: KPNIH8_RS21345 or WP_004191729.1 or WP_002901779.1 or KPNIH8_RS08880

130. isohexadecanoyl-CDPdiacylglycerol-serine O-phosphatidyltransferase (PSSAI16), EC 2.7.8.8
   CDP-1,2-diisohexadecanoylglycerol (14-methyl-pentadecanoyl, iso-C16) + L-serine -> CMP + H+ + Phosphatidylserine (14-methyl-pentadecanoyl, iso-C16)  (cytoplasm)
   Genes: KPNIH8_RS07710

131. isohexadecanoyl-phosphatidylserine decarboxylase (PSDI16), EC 4.1.1.65
   H+ + Phosphatidylserine (14-methyl-pentadecanoyl, iso-C16) -> CO2 + Phosphatidylethanolamine (14-methyl-pentadecanoyl, iso-C16)  (cytoplasm)
   Genes: KPNIH8_RS02200

132. isoheptadecanoyl-glycerol-3-phosphate O-acyltransferase (G3PATI17), EC 2.3.1.15
   Glycerol 3-phosphate + fa11coa, Iso-C17:0 CoA Isoheptadecanoyl-CoA -> 1-isoheptadecanoyl-sn-glycerol 3-phosphate (15-methyl-hexadecanoyl, iso-C17) + CoA  (cytoplasm)
   Genes: WP_002916866.1 or KPNIH8_RS12445 or (KPNIH8_RS24315 and KPNIH8_RS0128700)

133. isoheptadecanoyl-1-acylglycerol-3-phosphate O-acyltransferase (ACOAAGPATI17), EC 2.3.1.51
   1-isoheptadecanoyl-sn-glycerol 3-phosphate (15-methyl-hexadecanoyl, iso-C17) + fa11coa, Iso-C17:0 CoA Isoheptadecanoyl-CoA -> CoA + 1,2-diisoheptadecanoyl-sn-glycerol 3-phosphate (15-methyl-hexadecanoyl, iso-C17)  (cytoplasm)
   Genes: KPNIH8_RS24455 or WP_002916826.1

134. isoheptadecanoyl-phosphatidate cytidylyltransferase (DASYNI17), EC 2.7.7.41
   CTP + H+ + 1,2-diisoheptadecanoyl-sn-glycerol 3-phosphate (15-methyl-hexadecanoyl, iso-C17) -> CDP-1,2-diisoheptadecanoylglycerol (15-methyl-hexadecanoyl, iso-C17) + Diphosphate  (cytoplasm)
   Genes: WP_002889318.1 or KPNIH8_RS08210

135. isoheptadecanoyl-CDPdiacylglycerolsn-glycerol-3-phosphate 3-phosphatidyltransferase (PGSAI17), EC 2.7.8.5
   CDP-1,2-diisoheptadecanoylglycerol (15-methyl-hexadecanoyl, iso-C17) + Glycerol 3-phosphate -> CMP + H+ + Phosphatidylglycerophosphate (15-methyl-hexadecanoyl, iso-C17)  (cytoplasm)
   Genes: WP_002911537.1 or KPNIH8_RS12745

136. isoheptadecanoyl-Phosphatidylglycerophosphate phosphohydrolase (PGPPI17), EC 3.1.3.27
   H2O + Phosphatidylglycerophosphate (15-methyl-hexadecanoyl, iso-C17) -> Phosphatidylglycerol (15-methyl-hexadecanoyl, iso-C17) + phosphate  (cytoplasm)
   Genes: KPNIH8_RS21345 or WP_004191729.1 or KPNIH8_RS08880 or WP_002901779.1

137. isoheptadecanoyl-CDPdiacylglycerol-serine O-phosphatidyltransferase (PSSAI17), EC 2.7.8.8
   CDP-1,2-diisoheptadecanoylglycerol (15-methyl-hexadecanoyl, iso-C17) + L-serine -> CMP + H+ + Phosphatidylserine (15-methyl-hexadecanoyl, iso-C17)  (cytoplasm)
   Genes: KPNIH8_RS07710

138. isoheptadecanoyl-phosphatidylserine decarboxylase (PSDI17), EC 4.1.1.65
   H+ + Phosphatidylserine (15-methyl-hexadecanoyl, iso-C17) -> CO2 + Phosphatidylethanolamine (15-methyl-hexadecanoyl, iso-C17)  (cytoplasm)
   Genes: KPNIH8_RS02200

139. glycerol-3-phosphate dehydrogenase (NADP) (G3PD2), EC 1.1.1.94
   Glycerol 3-phosphate + NADP+ -> Dihydroxyacetone phosphate + H+ + NADPH  (cytoplasm)
   Genes: KPNIH8_RS07180 or KPNIH8_RS07180

140. glycerol-3-phosphate dehydrogenase (ubiquinone-8) (G3PD5), EC 1.1.99.5
   Glycerol 3-phosphate + Ubiquinone-8 -> Dihydroxyacetone phosphate + Ubiquinol-8  (cytoplasm)
   Genes: WP_002920554.1

141. glycerol-3-phosphate dehydrogenase (menaquinone-8) (G3PD6), EC 1.1.99.5
   Glycerol 3-phosphate + Menaquinone 8 -> Dihydroxyacetone phosphate + Menaquinol 8  (cytoplasm)
   Genes: KPNIH8_RS16615 or (KPNIH8_RS27065 and (WP_004151111.1 or KPNIH8_RS27060))

142. glycerol-3-phosphate dehydrogenase (demethylmenaquinone-8) (G3PD7), EC 1.1.99.5
   2-Demethylmenaquinone 8 + Glycerol 3-phosphate -> 2-Demethylmenaquinol 8 + Dihydroxyacetone phosphate  (cytoplasm)
   Genes: KPNIH8_RS16615 or ((KPNIH8_RS27060 or WP_004151111.1) and KPNIH8_RS27065)

143. glycerol 3 phosphate dehydrogenase FAD irreversible (G3PD8i)
   FAD + Glycerol 3-phosphate -> Dihydroxyacetone phosphate + FADH2  (cytoplasm)
   Genes: WP_004151111.1 or KPNIH8_RS27060 or KPNIH8_RS16615 or KPNIH8_RS27065 or WP_002920554.1

144. Phosphatidylserine syntase (n-C14:0) (PSSA140), EC 2.7.8.8
   CDP-1,2-ditetradecanoylglycerol + L-serine -> CMP + H+ + phosphatidylserine (ditetradecanoyl, n-C14:0)  (cytoplasm)
   Genes: KPNIH8_RS07710

145. Phosphatidylserine decarboxylase (n-C14:0) (PSD140), EC 4.1.1.65
   H+ + phosphatidylserine (ditetradecanoyl, n-C14:0) -> CO2 + phosphatidylethanolamine (ditetradecanoyl, n-C14:0)  (cytoplasm)
   Genes: KPNIH8_RS02200

146. N-Acyl-L-amino-acid amidohydrolase (ALAAH)
   N-Acyl-L-amino acid + H2O <-> R total + H+ + L-2-Amino acid  (cytoplasm)
   Genes: WP_002913766.1

147. Choline Phosphate Cytididyltransferase (CHLPCTD), EC 2.7.7.15
   choline phosphate(1-) + CTP + H+ -> CDPcholine + Diphosphate  (cytoplasm)
   Genes: WP_071526609.1

148. 1-Alkyl-2-acylglycerol: choline phosphotransferase (AAGPT)
   1-alkyl 2-acylglycerol + CDPcholine <-> 1-alkyl 2-acylglycerol 3-phosphocholine + CMP + H2O + H+  (cytoplasm)
   Genes: WP_004152903.1

149. CDP-choline:1-alkyl-2-acetylglycerol cholinephosphotransferase (CDPCCPT)
   1-Alkyl-2-acetyl-sn-glycerol + CDPcholine <-> 2-Acetyl-1-alkyl-sn-glycero-3-phosphocholine + CMP + H+  (cytoplasm)
   Genes: WP_004152903.1

150. Choline-Phosphate Cytidylyltransferase (CPCTDTX), EC 2.7.7.15
   CTP + H+ + N-Trimethyl-2-aminoethylphosphonate -> CMP-N-trimethyl-2-aminoethylphosphonate + Diphosphate  (cytoplasm)
   Genes: WP_071526609.1

151. diacylglycerol kinase (n-C12:0) (DAGK120), EC 2.7.1.107
   1,2-Diacyl-sn-glycerol (didodecanoyl, n-C12:0) + ATP -> ADP + H+ + 1,2-didodecanoyl-sn-glycerol 3-phosphate  (cytoplasm)
   Genes: WP_002884819.1 or KPNIH8_RS12440

152. diacylglycerol kinase (n-C14:0) (DAGK140), EC 2.7.1.107
   1,2-Diacyl-sn-glycerol (ditetradecanoyl, n-C14:0) + ATP -> ADP + H+ + 1,2-ditetradecanoyl-sn-glycerol 3-phosphate  (cytoplasm)
   Genes: WP_002884819.1 or KPNIH8_RS12440

153. diacylglycerol kinase (n-C14:1) (DAGK141), EC 2.7.1.107
   1,2-Diacyl-sn-glycerol (ditetradec-7-enoyl, n-C14:1) + ATP -> ADP + H+ + 1,2-ditetradec-7-enoyl-sn-glycerol 3-phosphate  (cytoplasm)
   Genes: KPNIH8_RS12440 or WP_002884819.1

154. diacylglycerol kinase (n-C16:0) (DAGK160), EC 2.7.1.107
   1,2-Diacyl-sn-glycerol (dihexadecanoyl, n-C16:0) + ATP -> ADP + H+ + 1,2-dihexadecanoyl-sn-glycerol 3-phosphate  (cytoplasm)
   Genes: WP_002884819.1 or KPNIH8_RS12440

155. diacylglycerol kinase (n-C16:1) (DAGK161), EC 2.7.1.107
   1,2-Diacyl-sn-glycerol (dihexadec-9-enoyl, n-C16:1) + ATP -> ADP + H+ + 1,2-dihexadec-9-enoyl-sn-glycerol 3-phosphate  (cytoplasm)
   Genes: WP_002884819.1 or KPNIH8_RS12440

156. diacylglycerol kinase (n-C18:0) (DAGK180), EC 2.7.1.107
   1,2-Diacyl-sn-glycerol (dioctadecanoyl, n-C18:0) + ATP -> ADP + H+ + 1,2-dioctadecanoyl-sn-glycerol 3-phosphate  (cytoplasm)
   Genes: KPNIH8_RS12440 or WP_002884819.1

157. diacylglycerol kinase (n-C18:1) (DAGK181), EC 2.7.1.107
   1,2-Diacyl-sn-glycerol (dioctadec-11-enoyl, n-C18:1) + ATP -> ADP + H+ + 1,2-dioctadec-11-enoyl-sn-glycerol 3-phosphate  (cytoplasm)
   Genes: KPNIH8_RS12440 or WP_002884819.1

158. Ethanolamine-Phosphate Cytidylyltransferase (EPCTX), EC 2.7.7.14
   (2-Aminoethyl)phosphonate + CTP + H+ -> CMP-2-aminoethylphosphonate + Diphosphate  (cytoplasm)
   Genes: KPNIH8_RS25655

159. Glycerophosphodiester Phosphodiesterase (Glycerophosphocholine) (GPDDA1), EC 3.1.4.2, 3.1.4.46
   sn-Glycero-3-phosphocholine + H2O -> Choline + Glycerol 3-phosphate + H+  (cytoplasm)
   Genes: KPNIH8_RS16710 or WP_002920785.1 or KPNIH8_RS06105 or WP_002889724.1 or WP_002913018.1 or KPNIH8_RS27075

160. Choline dehydrogenase (NADP) (CHOLDH)
   Choline + NADP+ <-> betaine aldehyde + H+ + NADPH  (cytoplasm)
   Genes: KPNIH8_RS0128045 or WP_002904422.1 or WP_004151164.1 or KPNIH8_RS05355 or KPNIH8_RS16005 or WP_004151427.1 or KPNIH8_RS04740 or KPNIH8_RS14600 or KPNIH8_RS17005 or WP_002901258.1 or KPNIH8_RS23065 or WP_004151585.1 or WP_002886990.1

161. Phosphatidylcholine:Sterol O-Acyltransferase (HMR_0634), EC 2.3.1.43
   cholesterol + Phosphatidylcholine -> lysophosphatidylcholine + cholesterol ester  (cytoplasm)
   Genes: WP_004151700.1 or KPNIH8_RS25045

162. Lysolecithin 2,3-acylmutase (LPCHOL23AM)
   2-Acyl-Sn-Glycero-3-Phosphocholine <-> lysophosphatidylcholine  (cytoplasm)
   Genes: KPNIH8_RS23690 or WP_002918370.1

163. anteisoheptadecanoyl-Diacylglycerol kinase (IAHDGK), EC 2.7.1.107
   1,2-Dianteisoheptadecanoyl-sn-glycerol + ATP -> ADP + H+ + 1,2-dianteisoheptadecanoyl-sn-glycerol 3-phosphate (14-methyl-hexadecanoyl, anteiso-C17)  (cytoplasm)
   Genes: KPNIH8_RS12440 or WP_002884819.1

164. anteisopentadecanoyl-Diacylglycerol kinase (IAPDGK), EC 2.7.1.107
   1,2-Dianteisopentadecanoyl-sn-glycerol + ATP -> ADP + H+ + 1,2-dianteisopentadecanoyl-sn-glycerol 3-phosphate (12-methyl-tetradecanoyl, anteiso-C15)  (cytoplasm)
   Genes: WP_002884819.1 or KPNIH8_RS12440

165. isoheptadecanoyl-Diacylglycerol kinase (IHDGK), EC 2.7.1.107
   1,2-Diisoheptadecanoyl-sn-glycerol + ATP -> ADP + H+ + 1,2-diisoheptadecanoyl-sn-glycerol 3-phosphate (15-methyl-hexadecanoyl, iso-C17)  (cytoplasm)
   Genes: WP_002884819.1 or KPNIH8_RS12440

166. isohexadecanoyl-Diacylglycerol kinase (IHXDGK), EC 2.7.1.107
   1,2-Diisohexadecanoyl-sn-glycerol + ATP -> ADP + H+ + 1,2-diisohexadecanoyl-sn-glycerol 3-phosphate (14-methyl-pentadecanoyl, iso-C16)  (cytoplasm)
   Genes: WP_002884819.1 or KPNIH8_RS12440

167. isopentadecanoyl-Diacylglycerol kinase (IPDGK), EC 2.7.1.107
   1,2-Diisopentadecanoyl-sn-glycerol + ATP -> ADP + H+ + 1,2-diisopentadecanoyl-sn-glycerol 3-phosphate (13-methyl-tetradecanoyl, iso-C15)  (cytoplasm)
   Genes: KPNIH8_RS12440 or WP_002884819.1

168. isotetradecanoyl-Diacylglycerol kinase (ITDGK), EC 2.7.1.107
   1,2-Diisotetradecanoyl-sn-glycerol + ATP -> ADP + H+ + 1,2-diisotetradecanoyl-sn-glycerol 3-phosphate (12-methyl-tridecanoyl, iso-C14)  (cytoplasm)
   Genes: KPNIH8_RS12440 or WP_002884819.1

169. Lysophospholipase L1 (2-acylglycerophosphoethanolamine, n-C12:0) (LPLIPAL1E120), EC 3.1.1.5
   1-Acyl-sn-glycero-3-phosphoethanolamine (n-C12:0) + H2O -> laurate + sn-Glycero-3-phosphoethanolamine + H+  (cytoplasm)
   Genes: WP_002883412.1 or KPNIH8_RS06885

170. Glycerophosphodiester phosphodiesterase (Glycerophosphoethanolamine) (GPDDA2), EC 3.1.4.46
   sn-Glycero-3-phosphoethanolamine + H2O -> Ethanolamine + Glycerol 3-phosphate + H+  (cytoplasm)
   Genes: WP_002920785.1 or KPNIH8_RS16710 or KPNIH8_RS06105 or WP_002913018.1 or WP_002889724.1 or KPNIH8_RS27075

171. Lysophospholipase L1 (2-acylglycerophosphoethanolamine, n-C14:0) (LPLIPAL1E140), EC 3.1.1.5
   1-Acyl-sn-glycero-3-phosphoethanolamine (n-C14:0) + H2O -> sn-Glycero-3-phosphoethanolamine + H+ + tetradecanoate (n-C14:0)  (cytoplasm)
   Genes: KPNIH8_RS06885 or WP_002883412.1

172. Lysophospholipase L1 (2-acylglycerophosphoethanolamine, n-C14:1) (LPLIPAL1E141), EC 3.1.1.5
   1-Acyl-sn-glycero-3-phosphoethanolamine (n-C14:1) + H2O -> sn-Glycero-3-phosphoethanolamine + H+ + tetradecenoate (n-C14:1)  (cytoplasm)
   Genes: WP_002883412.1 or KPNIH8_RS06885

173. Lysophospholipase L1 (2-acylglycerophosphoethanolamine, n-C16:0) (LPLIPAL1E160), EC 3.1.1.5
   1-Acyl-sn-glycero-3-phosphoethanolamine (n-C16:0) + H2O -> sn-Glycero-3-phosphoethanolamine + H+ + Hexadecanoate (n-C16:0)  (cytoplasm)
   Genes: KPNIH8_RS06885 or WP_002883412.1

174. Lysophospholipase L1 (2-acylglycerophosphoethanolamine, n-C16:1) (LPLIPAL1E161), EC 3.1.1.5
   1-Acyl-sn-glycero-3-phosphoethanolamine (n-C16:1) + H2O -> sn-Glycero-3-phosphoethanolamine + H+ + Hexadecenoate (n-C16:1)  (cytoplasm)
   Genes: KPNIH8_RS06885 or WP_002883412.1

175. Lysophospholipase L1 (2-acylglycerophosphoethanolamine, n-C18:0) (LPLIPAL1E180), EC 3.1.1.5
   1-Acyl-sn-glycero-3-phosphoethanolamine (n-C18:0) + H2O -> sn-Glycero-3-phosphoethanolamine + H+ + octadecanoate (n-C18:0)  (cytoplasm)
   Genes: WP_002883412.1 or KPNIH8_RS06885

176. Lysophospholipase L1 (2-acylglycerophosphoethanolamine, n-C18:1) (LPLIPAL1E181), EC 3.1.1.5
   1-Acyl-sn-glycero-3-phosphoethanolamine (n-C18:1) + H2O -> sn-Glycero-3-phosphoethanolamine + H+ + octadecenoate (n-C18:1)  (cytoplasm)
   Genes: KPNIH8_RS06885 or WP_002883412.1

177. Lysophospholipase L1 (2-acylglycerophosphoglycerol, n-C12:0) (LPLIPAL1G120), EC 3.1.1.5
   1-Acyl-sn-glycero-3-phosphoglycerol (n-C12:0) + H2O -> laurate + Glycerophosphoglycerol + H+  (cytoplasm)
   Genes: WP_002883412.1 or KPNIH8_RS06885

178. Glycerophosphodiester phosphodiesterase (Glycerophosphoglycerol) (GPDDA4), EC 3.1.4.46
   Glycerophosphoglycerol + H2O -> Glycerol 3-phosphate + Glycerol + H+  (cytoplasm)
   Genes: WP_002889724.1 or WP_002913018.1 or KPNIH8_RS06105 or KPNIH8_RS16710 or WP_002920785.1 or KPNIH8_RS27075

179. Lysophospholipase L1 (2-acylglycerophosphoglycerol, n-C14:0) (LPLIPAL1G140), EC 3.1.1.5
   1-Acyl-sn-glycero-3-phosphoglycerol (n-C14:0) + H2O -> Glycerophosphoglycerol + H+ + tetradecanoate (n-C14:0)  (cytoplasm)
   Genes: KPNIH8_RS06885 or WP_002883412.1

180. Lysophospholipase L1 (2-acylglycerophosphoglycerol, n-C14:1) (LPLIPAL1G141), EC 3.1.1.5
   1-Acyl-sn-glycero-3-phosphoglycerol (n-C14:1) + H2O -> Glycerophosphoglycerol + H+ + tetradecenoate (n-C14:1)  (cytoplasm)
   Genes: KPNIH8_RS06885 or WP_002883412.1

181. Lysophospholipase L1 (2-acylglycerophosphoglycerol, n-C16:0) (LPLIPAL1G160), EC 3.1.1.5
   1-Acyl-sn-glycero-3-phosphoglycerol (n-C16:0) + H2O -> Glycerophosphoglycerol + H+ + Hexadecanoate (n-C16:0)  (cytoplasm)
   Genes: KPNIH8_RS06885 or WP_002883412.1

182. Lysophospholipase L1 (2-acylglycerophosphoglycerol, n-C16:1) (LPLIPAL1G161), EC 3.1.1.5
   1-Acyl-sn-glycero-3-phosphoglycerol (n-C16:1) + H2O -> Glycerophosphoglycerol + H+ + Hexadecenoate (n-C16:1)  (cytoplasm)
   Genes: KPNIH8_RS06885 or WP_002883412.1

183. Lysophospholipase L1 (2-acylglycerophosphoglycerol, n-C18:0) (LPLIPAL1G180), EC 3.1.1.5
   1-Acyl-sn-glycero-3-phosphoglycerol (n-C18:0) + H2O -> Glycerophosphoglycerol + H+ + octadecanoate (n-C18:0)  (cytoplasm)
   Genes: WP_002883412.1 or KPNIH8_RS06885

184. Lysophospholipase L1 (2-acylglycerophosphoglycerol, n-C18:1) (LPLIPAL1G181), EC 3.1.1.5
   1-Acyl-sn-glycero-3-phosphoglycerol (n-C18:1) + H2O -> Glycerophosphoglycerol + H+ + octadecenoate (n-C18:1)  (cytoplasm)
   Genes: KPNIH8_RS06885 or WP_002883412.1

185. Lysophospholipase L2 (2-acylglycerophosphotidate, n-C12:0) (LPLIPAL2A120), EC 3.1.1.5
   2-dodecanoyl-sn-glycerol 3-phosphate + H2O -> laurate + Glycerol 3-phosphate + 2 H+  (cytoplasm)
   Genes: KPNIH8_RS06885 or WP_002883412.1

186. Lysophospholipase L2 (2-acylglycerophosphotidate, n-C14:0) (LPLIPAL2A140), EC 3.1.1.5
   2-tetradecanoyl-sn-glycerol 3-phosphate + H2O -> Glycerol 3-phosphate + 2 H+ + tetradecanoate (n-C14:0)  (cytoplasm)
   Genes: KPNIH8_RS06885 or WP_002883412.1

187. Lysophospholipase L2 (2-acylglycerophosphotidate, n-C14:1) (LPLIPAL2A141), EC 3.1.1.5
   2-tetradec-7-enoyl-sn-glycerol 3-phosphate + H2O -> Glycerol 3-phosphate + 2 H+ + tetradecenoate (n-C14:1)  (cytoplasm)
   Genes: WP_002883412.1 or KPNIH8_RS06885

188. Lysophospholipase L2 (2-acylglycerophosphotidate, n-C16:0) (LPLIPAL2A160), EC 3.1.1.5
   2-hexadecanoyl-sn-glycerol 3-phosphate + H2O -> Glycerol 3-phosphate + 2 H+ + Hexadecanoate (n-C16:0)  (cytoplasm)
   Genes: KPNIH8_RS06885 or WP_002883412.1

189. Lysophospholipase L2 (2-acylglycerophosphotidate, n-C16:1) (LPLIPAL2A161), EC 3.1.1.5
   2-hexadec-9-enoyl-sn-glycerol 3-phosphate + H2O -> Glycerol 3-phosphate + 2 H+ + Hexadecenoate (n-C16:1)  (cytoplasm)
   Genes: WP_002883412.1 or KPNIH8_RS06885

190. Lysophospholipase L2 (2-acylglycerophosphotidate, n-C18:0) (LPLIPAL2A180), EC 3.1.1.5
   2-octadecanoyl-sn-glycerol 3-phosphate + H2O -> Glycerol 3-phosphate + 2 H+ + octadecanoate (n-C18:0)  (cytoplasm)
   Genes: WP_002883412.1 or KPNIH8_RS06885

191. Lysophospholipase L2 (2-acylglycerophosphotidate, n-C18:1) (LPLIPAL2A181), EC 3.1.1.5
   2-octadec-11-enoyl-sn-glycerol 3-phosphate + H2O -> Glycerol 3-phosphate + 2 H+ + octadecenoate (n-C18:1)  (cytoplasm)
   Genes: KPNIH8_RS06885 or WP_002883412.1

192. Lysophospholipase L2 (2-acylglycerophosphoethanolamine, n-C12:0) (LPLIPAL2E120), EC 3.1.1.5
   2-Acyl-sn-glycero-3-phosphoethanolamine (n-C12:0) + H2O -> laurate + sn-Glycero-3-phosphoethanolamine + H+  (cytoplasm)
   Genes: WP_002883412.1 or KPNIH8_RS06885

193. Lysophospholipase L2 (2-acylglycerophosphoethanolamine, n-C14:0) (LPLIPAL2E140), EC 3.1.1.5
   2-Acyl-sn-glycero-3-phosphoethanolamine (n-C14:0) + H2O -> sn-Glycero-3-phosphoethanolamine + H+ + tetradecanoate (n-C14:0)  (cytoplasm)
   Genes: WP_002883412.1 or KPNIH8_RS06885

194. Lysophospholipase L2 (2-acylglycerophosphoethanolamine, n-C14:1) (LPLIPAL2E141), EC 3.1.1.5
   2-Acyl-sn-glycero-3-phosphoethanolamine (n-C14:1) + H2O -> sn-Glycero-3-phosphoethanolamine + H+ + tetradecenoate (n-C14:1)  (cytoplasm)
   Genes: KPNIH8_RS06885 or WP_002883412.1

195. Lysophospholipase L2 (2-acylglycerophosphoethanolamine, n-C16:0) (LPLIPAL2E160), EC 3.1.1.5
   2-Acyl-sn-glycero-3-phosphoethanolamine (n-C16:0) + H2O -> sn-Glycero-3-phosphoethanolamine + H+ + Hexadecanoate (n-C16:0)  (cytoplasm)
   Genes: KPNIH8_RS06885 or WP_002883412.1

196. Lysophospholipase L2 (2-acylglycerophosphoethanolamine, n-C16:1) (LPLIPAL2E161), EC 3.1.1.5
   2-Acyl-sn-glycero-3-phosphoethanolamine (n-C16:1) + H2O -> sn-Glycero-3-phosphoethanolamine + H+ + Hexadecenoate (n-C16:1)  (cytoplasm)
   Genes: KPNIH8_RS06885 or WP_002883412.1

197. Lysophospholipase L2 (2-acylglycerophosphoethanolamine, n-C18:0) (LPLIPAL2E180), EC 3.1.1.5
   2-Acyl-sn-glycero-3-phosphoethanolamine (n-C18:0) + H2O -> sn-Glycero-3-phosphoethanolamine + H+ + octadecanoate (n-C18:0)  (cytoplasm)
   Genes: KPNIH8_RS06885 or WP_002883412.1

198. Lysophospholipase L2 (2-acylglycerophosphoethanolamine, n-C18:1) (LPLIPAL2E181), EC 3.1.1.5
   2-Acyl-sn-glycero-3-phosphoethanolamine (n-C18:1) + H2O -> sn-Glycero-3-phosphoethanolamine + H+ + octadecenoate (n-C18:1)  (cytoplasm)
   Genes: KPNIH8_RS06885 or WP_002883412.1

199. Lysophospholipase L2 (2-acylglycerophosphoglycerol, n-C12:0) (LPLIPAL2G120), EC 3.1.1.5
   2-Acyl-sn-glycero-3-phosphoglycerol (n-C12:0) + H2O -> laurate + Glycerophosphoglycerol + H+  (cytoplasm)
   Genes: KPNIH8_RS06885 or WP_002883412.1

200. Lysophospholipase L2 (2-acylglycerophosphoglycerol, n-C14:0) (LPLIPAL2G140), EC 3.1.1.5
   2-Acyl-sn-glycero-3-phosphoglycerol (n-C14:0) + H2O -> Glycerophosphoglycerol + H+ + tetradecanoate (n-C14:0)  (cytoplasm)
   Genes: WP_002883412.1 or KPNIH8_RS06885

201. Lysophospholipase L2 (2-acylglycerophosphoglycerol, n-C14:1) (LPLIPAL2G141), EC 3.1.1.5
   2-Acyl-sn-glycero-3-phosphoglycerol (n-C14:1) + H2O -> Glycerophosphoglycerol + H+ + tetradecenoate (n-C14:1)  (cytoplasm)
   Genes: WP_002883412.1 or KPNIH8_RS06885

202. Lysophospholipase L2 (2-acylglycerophosphoglycerol, n-C16:0) (LPLIPAL2G160), EC 3.1.1.5
   2-Acyl-sn-glycero-3-phosphoglycerol (n-C16:0) + H2O -> Glycerophosphoglycerol + H+ + Hexadecanoate (n-C16:0)  (cytoplasm)
   Genes: KPNIH8_RS06885 or WP_002883412.1

203. Lysophospholipase L2 (2-acylglycerophosphoglycerol, n-C16:1) (LPLIPAL2G161), EC 3.1.1.5
   2-Acyl-sn-glycero-3-phosphoglycerol (n-C16:1) + H2O -> Glycerophosphoglycerol + H+ + Hexadecenoate (n-C16:1)  (cytoplasm)
   Genes: WP_002883412.1 or KPNIH8_RS06885

204. Lysophospholipase L2 (2-acylglycerophosphoglycerol, n-C18:0) (LPLIPAL2G180), EC 3.1.1.5
   2-Acyl-sn-glycero-3-phosphoglycerol (n-C18:0) + H2O -> Glycerophosphoglycerol + H+ + octadecanoate (n-C18:0)  (cytoplasm)
   Genes: WP_002883412.1 or KPNIH8_RS06885

205. Lysophospholipase L2 (2-acylglycerophosphoglycerol, n-C18:1) (LPLIPAL2G181), EC 3.1.1.5
   2-Acyl-sn-glycero-3-phosphoglycerol (n-C18:1) + H2O -> Glycerophosphoglycerol + H+ + octadecenoate (n-C18:1)  (cytoplasm)
   Genes: WP_002883412.1 or KPNIH8_RS06885

206. Serine-phosphoethanolamine ethanolaminephosphohydrolase (SERPEAPH)
   H2O + Serine phosphoethanolamine <-> O-phosphonatoethanaminium(1-) + H+ + L-serine  (cytoplasm)
   Genes: KPNIH8_RS04725 or KPNIH8_RS24405

207. Phosphoethanolamine Cytidyltransferase (PETHCT), EC 2.7.7.14
   CTP + O-phosphonatoethanaminium(1-) + H+ -> CDP-ethanolamine(1-) + Diphosphate  (cytoplasm)
   Genes: KPNIH8_RS25655

208. Alkyl Acylglycerol Phosphoethanolamine Transferase (AGLPET)
   1-alkyl 2-acylglycerol + CDP-ethanolamine(1-) + H+ -> 1-alkyl 2-acylglycerol 3-phosphoethanolamine + CMP + H2O  (cytoplasm)
   Genes: KPNIH8_RS20265 or WP_002888562.1

209. S-Adenosyl-L-Methionine:Ethanolamine-Phosphate N-Methyltransferase (r0480), EC 2.1.1.103
   S-Adenosyl-L-methionine + O-phosphonatoethanaminium(1-) <-> N-methylethanolaminium phosphate(1-) + S-Adenosyl-L-homocysteine + H+  (cytoplasm)
   Genes: WP_004150429.1

210. CTP:N-methylethanolamine-phosphate cytidylyltransferase (MEAPCT)
   N-methylethanolaminium phosphate(1-) + CTP + H+ <-> CDP-N-methylethanolamine + Diphosphate  (cytoplasm)
   Genes: WP_004151063.1 or KPNIH8_RS18625